Oxidative phosphorylation in Acinetobacter baumannii strain 470.2928
Subsystem of iCN718 strain model 470.2928, a genome-scale metabolic model of Acinetobacter baumannii strain 470.2928. It holds 7 reactions and 30 genes.

reaction | equation | compartment | EC | gene rule | PMID
NADH dehydrogenase (ubiquinone-8 ) | H+ + NADH + Ubiquinone-8 => NAD+ + Ubiquinol-8 | cytosol | - | (ABAYE3048 and ABAYE3049 and ABAYE3050 and ABAYE3051 and ABAYE3052 and ABAYE3053 and ABAYE3054 and ABAYE3055 and ABAYE3056 and ABAYE3057 and ABAYE3058 and ABAYE3059 and ABAYE3060) and (ABAYE0977 or ABAYE1736) | -
NADH dehydrogenase (menaquinone-8 & 0 protons) | H+ + Menaquinone 8 + NADH => Menaquinol 8 + NAD+ | cytosol | - | (ABAYE3048 and ABAYE3049 and ABAYE3050 and ABAYE3051 and ABAYE3052 and ABAYE3053 and ABAYE3054 and ABAYE3055 and ABAYE3056 and ABAYE3057 and ABAYE3058 and ABAYE3059 and ABAYE3060) and (ABAYE0977 or ABAYE1736) | -
NADH dehydrogenase (demethylmenaquinone-8 & 0 protons) | 2-Demethylmenaquinone 8 + H+ + NADH => 2-Demethylmenaquinol 8 + NAD+ | cytosol | - | (ABAYE3048 and ABAYE3049 and ABAYE3050 and ABAYE3051 and ABAYE3052 and ABAYE3053 and ABAYE3054 and ABAYE3055 and ABAYE3056 and ABAYE3057 and ABAYE3058 and ABAYE3059 and ABAYE3060) and (ABAYE0977 or ABAYE1736) | -
Succinate dehyrdogenase | FADH2 + Ubiquinone-8 => FAD + Ubiquinol-8 | cytosol | - | ABAYE0774 and ABAYE0775 and ABAYE0776 and sdhB [ABAYE0777] | -
Cytochrome oxidase bd (ubiquinol-8: 2 protons) | 2 H+ [cytosol] + 0.5 O2 [cytosol] + Ubiquinol-8 [cytosol] => H2O [cytosol] + 2 H+ [extracellular space] + Ubiquinone-8 [cytosol] | several | - | ABAYE1385 and ABAYE1386 and ABAYE1387 and ABAYE1388 and ABAYE1389 and ((ABAYE1636 and ABAYE1637) or (ABAYE2219 and ABAYE2220)) | -
Inorganic diphosphatase | H2O + Diphosphate => H+ + 2 Phosphate | cytosol | 3.6.1.1 | ABAYE3675 | -
Polyphosphate kinase | ATP C10H12N5O13P3 + Phosphate <=> ADP C10H12N5O10P2 + Diphosphate | cytosol | - | ABAYE2803 | -